One subsystem of Model Exported from COBRA Toolbox (emilpaulitz/PCM), a genome-scale metabolic model of an organism or community that the file does not name: 13 reactions and 8 genes.

- Adenosine 5-triphosphate + Aspartate → Adenosine 5-diphosphate + Aspartyl-4-phosphate in the chloroplast. ATP:L-aspartate 4-phosphotransferase (EC 2.7.2.4), encoded by ATTul_0_3G11080.
- NADPH + H+, proton + Aspartyl-4-phosphate → NADP+ + Orthophosphate + Aspartate 4-semialdehyde in the chloroplast. L-Aspartate-4-semialdehyde:NADP+ oxidoreductase (phosphorylating) (reversible) (EC 1.2.1.11), no gene assigned.
- Pyruvate + Aspartate 4-semialdehyde → H2O, water + H+, proton + (2S,4S)-4-Hydroxy-2,3,4,5-tetrahydrodipicolinate in the chloroplast. Tetrahydrodipicolinate synthase (EC 4.3.3.7), encoded by ATTul_0_2G44190.
- H2O, water + Glutamate + H+, proton + 2,3,4,5-Tetrahydrodipicolinate → alpha-Ketoglutarate, 2-Oxoglutarate + Diaminopimelate in the chloroplast. DAP aminotransferase (EC 2.6.1.83), encoded by ATTul_0_4G41220.
- alpha-Ketoglutarate, 2-Oxoglutarate + Diaminopimelate → H2O, water + Glutamate + H+, proton + 2,3,4,5-Tetrahydrodipicolinate in the chloroplast. LL-2,6-diaminoheptanedioate:2-oxoglutarate aminotransferase (EC 2.6.1.83), encoded by ATTul_0_4G41220.
- H2O, water + Glutamate + H+, proton + 2,3,4,5-Tetrahydrodipicolinate → alpha-Ketoglutarate, 2-Oxoglutarate + Diaminopimelate in the chloroplast. LL-2,6-diaminoheptanedioate:2-oxoglutarate aminotransferase (reversible) (EC 2.6.1.83), encoded by ATTul_0_4G41220.
- Diaminopimelate → meso-Diaminopimelate in the chloroplast. LL-2,6-Diaminoheptanedioate 2-epimerase (EC 5.1.1.7), encoded by ATTul_0_3G48610.
- H+, proton + meso-Diaminopimelate → CO2, carbon dioxide + Lysine in the chloroplast. DAP decarboxylase (EC 4.1.1.20), encoded by ATTul_0_3G23400.
- H+, proton + meso-Diaminopimelate → CO2, carbon dioxide + Lysine in the chloroplast. DAP decarboxylase (EC 4.1.1.20), encoded by ATTul_0_5G19970.
- meso-Diaminopimelate → Diaminopimelate in the chloroplast. LL-2,6-Diaminoheptanedioate 2-epimerase (reversible) (EC 5.1.1.7), encoded by ATTul_0_3G48610.
- NADP+ + Orthophosphate + Aspartate 4-semialdehyde → NADPH + H+, proton + Aspartyl-4-phosphate in the chloroplast. L-Aspartate-4-semialdehyde:NADP+ oxidoreductase (phosphorylating) (EC 1.2.1.11), no gene assigned.
- Adenosine 5-triphosphate + Aspartate → Adenosine 5-diphosphate + Aspartyl-4-phosphate in the chloroplast. ATP:L-aspartate 4-phosphotransferase (EC 2.7.2.4), encoded by ATTul_0_4G27430.
- Adenosine 5-triphosphate + Aspartate → Adenosine 5-diphosphate + Aspartyl-4-phosphate in the chloroplast. ATP:L-aspartate 4-phosphotransferase (EC 2.7.2.4), encoded by ATTul_0_5G20990.

Subsystem: MetaCyc:L-lysine biosynthesis VI